KBase model GCF_001029265.1: Glycine, serine and threonine metabolism
Organism: Spiroplasma eriocheiris
5 reactions and 2 genes.
The model file names no subsystems; reactions are grouped by the subsystem or pathway that their identifiers have in BiGG, VMH, KEGG or MetaCyc, so a group may be only a fragment of its pathway.

reaction | equation | compartment | EC | gene rule | PMID
rxn00692_c0: 5,10-Methylenetetrahydrofolate:glycine hydroxymethyltransferase | H2O + Glycine + 5-10-Methylenetetrahydrofolate <-> L-Serine + Tetrahydrofolate | cytosol | 2.1.2.1 | SERIO_RS05915 | -
rxn00737_c0: L-threonine ammonia-lyase (2-oxobutanoate-forming) | L-Threonine -> NH3 + 2-Oxobutyrate | cytosol | 4.3.1.19 | SERIO_RS00770 | -
rxn00599_c0: Succinyl-CoA:glycine C-succinyl-transferase(decarboxylating) | Glycine + H+ + Succinyl-CoA -> CoA + CO2 + 5-Aminolevulinate | cytosol | 2.3.1.37 | - | -
rxn00337_c0: ATP:L-aspartate 4-phosphotransferase | ATP + L-Aspartate -> ADP + 4-Phospho-L-aspartate | cytosol | 2.7.2.4 | - | -
rxn01643_c0: L-Aspartate-4-semialdehyde:NADP+ oxidoreductase (phosphorylating) | NADPH + H+ + 4-Phospho-L-aspartate -> NADP + Phosphate + L-Aspartate4-semialdehyde | cytosol | 1.2.1.11 | - | -

Genes: SERIO_RS05915, SERIO_RS00770